Cardiolipin Biosynthesis CL(8:0/15:0/i-15:0/20:0) (SMP0231857)

Organism: Homo sapiens
Category: Metabolite Pathway / Metabolic

Summary:
Cardiolipin (CL) is an important component of the inner mitochondrial membrane where it constitutes about 20% of the total lipid composition. It is essential for the optimal function of numerous enzymes that are involved in mitochondrial energy metabolism (Wikipedia). Cardiolipin biosynthesis occurs mainly in the mitochondria, but there also exists an alternative synthesis route for CDP-diacylglycerol that takes place in the endoplasmic reticulum. This second route may supplement this pathway. All membrane-localized enzymes are coloured dark green in the image. First, dihydroxyacetone phosphate (or glycerone phosphate) from glycolysis is used by the cytosolic enzyme glycerol-3-phosphate dehydrogenase [NAD(+)] to synthesize sn-glycerol 3-phosphate. Second, the mitochondrial outer membrane enzyme glycerol-3-phosphate acyltransferase esterifies an acyl-group to the sn-1 position of sn-glycerol 3-phosphate to form 1-acyl-sn-glycerol 3-phosphate (lysophosphatidic acid or LPA). Third, the enzyme 1-acyl-sn-glycerol-3-phosphate acyltransferase converts LPA into phosphatidic acid (PA or 1,2-diacyl-sn-glycerol 3-phosphate) by esterifying an acyl-group to the sn-2 position of the glycerol backbone. PA is then transferred to the inner mitochondrial membrane to continue cardiolipin synthesis. Fourth, magnesium-dependent phosphatidate cytidylyltransferase catalyzes the conversion of PA into CDP-diacylglycerol. Fifth, CDP-diacylglycerol--glycerol-3-phosphate 3-phosphatidyltransferase synthesizes phosphatidylglycerophosphate (PGP). Sixth, phosphatidylglycerophosphatase and protein-tyrosine phosphatase dephosphorylates PGP to form phosphatidylglycerol (PG). Last, cardiolipin synthase catalyzes the synthesis of cardiolipin by transferring a phosphatidyl group from a second CDP-diacylglycerol to PG. It requires a divalent metal cation cofactor.

Reactions among these elements:
1. Dihydroxyacetone phosphate + NADH => Glycerol 3-phosphate + NAD; catalyst: Glycerol-3-phosphate dehydrogenase [NAD(+)], cytoplasmic (GPD1)
2. Octanoyl-CoA + Glycerol 3-phosphate => Coenzyme A + LysoPA(8:0/0:0); catalyst: Glycerol-3-phosphate acyltransferase (GPAM)
3. LysoPA(8:0/0:0) + Pentadecanoyl-CoA => Coenzyme A + PA(8:0/15:0); catalyst: 1-Acyl-sn-glycerol-3-phosphate acyltransferase epsilon

Proteins:
Glycerol-3-phosphate dehydrogenase [NAD(+)], cytoplasmic (GPD1, P21695); 1-Acyl-sn-glycerol-3-phosphate acyltransferase epsilon (AGPAT5, Q9NUQ2); Phosphatidate cytidylyltransferase 2 (CDS2, O95674); CDP-diacylglycerol--glycerol-3-phosphate 3-phosphatidyltransferase, mitochondrial (PGS1, Q32NB8); Phosphatidylglycerophosphatase and protein-tyrosine phosphatase 1 (PTPMT1, Q8WUK0); Cardiolipin synthase (CRLS1, Q9UJA2); Glycerol-3-phosphate acyltransferase

Genes in the diagram:
GPAM

Metabolites:
Coenzyme A; Cytidine monophosphate; Cytidine triphosphate; Dihydroxyacetone phosphate; Glycerol 3-phosphate; Hydrogen Ion; LysoPA(8:0/0:0); NAD; NADH; Octanoyl-CoA; PA(8:0/15:0); Pentadecanoyl-CoA; PG(16:0/16:0); Phosphate; Pyrophosphate; Water

References:
PMID 16678169, PMID 21173190, PMID 22409430, PMID 18238778, PMID 16460752, PMID 24549054, PMID 7772607, PMID 14702039, PMID 17974005